One subsystem of Path2Models BMID000000140218, a genome-scale metabolic model of Pseudomonas stutzeri (strain ATCC 17588 / DSM 5190 / CCUG 11256 / JCM 5965 / LMG 11199 / NCIMB 11358 / Stanier 221): 28 reactions and 26 genes.
The model assigns no subsystems; reactions are grouped by the KEGG pathway of their KEGG reaction, so a group may be only a fragment of its pathway. Arrows are two-way because the pipeline did not curate directions.

- ATP + L-aspartate(1-) <=> 4-phosphonato-L-aspartic acid(2-) + ADP in the intracellular. ATP:L-aspartate 4-phosphotransferase (EC 2.7.2.4), encoded by PSTAB_0242 or PSTAB_1311.
- H(+) + 4-phosphonato-L-aspartic acid(2-) + NADPH <=> L-aspartate 4-semialdehyde + NADP(+) + phosphate in the intracellular. L-Aspartate-4-semialdehyde:NADP+ oxidoreductase (phosphorylating) (EC 1.2.1.11), encoded by PSTAB_1671.
- H(+) + NADH(2-) + L-aspartate 4-semialdehyde <=> L-homoserine zwitterion + NAD(+) in the intracellular. L-Homoserine:NAD+ oxidoreductase (EC 1.1.1.3), encoded by PSTAB_1105.
- H(+) + L-aspartate 4-semialdehyde + NADPH <=> L-homoserine zwitterion + NADP(+) in the intracellular. L-homoserine:NADP+ oxidoreductase (EC 1.1.1.3), encoded by PSTAB_1105.
- CoA + O-acetyl-L-homoserine zwitterion <=> acetyl-CoA(4-) + L-homoserine zwitterion in the intracellular. Acetyl-CoA:L-homoserine O-acetyltransferase (EC 2.3.1.31), encoded by PSTAB_1891 or PSTAB_3931.
- CoA + O-acetyl-L-serine zwitterion <=> acetyl-CoA(4-) + L-serine in the intracellular. acetyl-CoA:L-serine O-acetyltransferase (EC 2.3.1.30), encoded by PSTAB_3072 or PSTAB_3091.
- 2-aminoacrylic acid + H2O <=> L-serine in the intracellular. L-Serine hydro-lyase (EC 4.3.1.17), encoded by PSTAB_3531.
- S-methyl-5-thio-alpha-D-ribose 1-phosphate(2-) <=> S-methyl-5-thio-D-ribulose 1-phosphate(2-) in the intracellular. 5-Methylthio-5-deoxy-D-ribose-1-phosphate ketol-isomerase (EC 5.3.1.23), encoded by PSTAB_2224.
- adenine + S-methyl-5-thio-alpha-D-ribose 1-phosphate(2-) <=> 5'-S-methyl-5'-thioadenosine + phosphate in the intracellular. S-methyl-5'-thioadenosine:phosphate S-methyl-5-thio-alpha-D-ribosyl-transferase (EC 2.4.2.28), encoded by PSTAB_1632.
- H(+) + spermidine(3+) + 5'-S-methyl-5'-thioadenosine <=> putrescine + S-adenosylmethioninaminium in the intracellular. S-adenosylmethioninamine:putrescine 3-aminopropyltransferase (EC 2.5.1.16), encoded by PSTAB_2323.
- H(+) + 5'-S-methyl-5'-thioadenosine + spermine(4+) <=> spermidine(3+) + S-adenosylmethioninaminium in the intracellular. S-adenosylmethioninamine:spermidine 3-aminopropyltransferase (EC 2.5.1.16, 2.5.1.22), encoded by PSTAB_2323.
- S-adenosyl-L-homocysteine + H2O <=> homocysteine zwitterion + adenosine in the intracellular. S-Adenosyl-L-homocysteine hydrolase (EC 3.3.1.1), encoded by PSTAB_3896.
- O-succinyl-L-homoserinate(1-) + hydrogen sulfide <=> homocysteine zwitterion + succinate(2-) in the intracellular. O4-succinyl-L-homoserine:hydrogen sulfide S-(3-amino-3-carboxypropyl)transferase (EC 2.5.1.-, 2.5.1.48, 4.2.99.9), encoded by PSTAB_1684.
- L-methionine zwitterion + (6S)-5,6,7,8-tetrahydrofolate <=> homocysteine zwitterion + 5-methyltetrahydrofolate(2-) in the intracellular. 5-Methyltetrahydrofolate:L-homocysteine S-methyltransferase (EC 2.1.1.13, 2.1.1.14), encoded by PSTAB_2106 or PSTAB_2875.
- homocysteine zwitterion + 5-methyltetrahydropteroyltri-L-glutamate(4-) <=> tetrahydropteroyltri-L-glutamate(4-) + L-methionine zwitterion in the intracellular. 5-Methyltetrahydropteroyltri-L-glutamate:L-homocysteine S-methyltransferase (EC 2.1.1.14), encoded by PSTAB_2875 or PSTAB_2106.
- 4-methylthio-2-oxobutanoate + L-glutamate <=> 2-oxoglutarate + L-methionine zwitterion in the intracellular. R07396 (EC 2.6.1.2, 2.6.1.42, 2.6.1.5, 2.6.1.57, 2.6.1.6, 2.6.1.73), encoded by PSTAB_3038 or PSTAB_3536.
- H2O + ATP + L-methionine zwitterion <=> diphosphate(3-) + S-adenosyl-L-methionine + phosphate in the intracellular. ATP:L-methionine S-adenosyltransferase (EC 2.5.1.6), encoded by PSTAB_3887.
- H(+) + S-adenosyl-L-homocysteine + L-methionine zwitterion <=> homocysteine zwitterion + S-adenosyl-L-methionine in the intracellular. S-Adenosyl-L-methionine:L-homocysteine S-methyltransferase (EC 2.1.1.-, 2.1.1.10), encoded by PSTAB_2106 or PSTAB_2875.
- O-acetyl-L-homoserine zwitterion + hydrogen sulfide <=> homocysteine zwitterion + acetate in the intracellular. O-acetyl-L-homoserine:hydrogen sulfide S-(3-amino-3-carboxypropyl)transferase (EC 2.5.1.49, 4.2.99.10, 4.2.99.8), encoded by PSTAB_0605.
- acetate + L-cysteine zwitterion <=> O-acetyl-L-serine zwitterion + hydrogen sulfide in the intracellular. O3-acetyl-L-serine:hydrogen-sulfide 2-amino-2-carboxyethyltransferase (EC 2.5.1.47, 2.5.1.49, 2.5.1.65, 4.2.99.8), encoded by PSTAB_2375 or PSTAB_2654.
- H(+) + S-sulfo-L-cysteine + acetate <=> trioxidosulfanidosulfate(1-) + O-acetyl-L-serine zwitterion in the intracellular. O3-Acetyl-L-serine acetate-lyase (adding hydrogen sulfide) (EC 2.5.1.47, 2.5.1.48), encoded by PSTAB_2654.
- pyruvate + trioxidosulfanidosulfate(1-) <=> 3-mercaptopyruvate + HSO(3)(-) in the intracellular. 3-Mercaptopyruvate:cyanide sulfurtransferase (EC 2.8.1.2), encoded by PSTAB_1303 or PSTAB_3755.
- H(+) + thioredoxin + trioxidosulfanidosulfate(1-) + O-acetyl-L-homoserine zwitterion <=> homocysteine zwitterion + thioredoxin disulfide + acetate + HSO(3)(-) in the intracellular. O-acetyl-L-homoserine acetate-lyase (L-homocysteine forming) (EC 2.5.1.49), encoded by PSTAB_0605.
- homocysteine zwitterion + betaine <=> N,N-dimethylglycine zwitterion + L-methionine zwitterion in the intracellular. Trimethylaminoacetate:L-homosysteine S-methyltransferase (EC 2.1.1.5), encoded by PSTAB_2106 or PSTAB_2875.
- H2O + dioxygen + L-methionine zwitterion <=> NH4(+) + hydrogen peroxide + 4-methylthio-2-oxobutanoate in the intracellular. L-Methionine:oxygen oxidoreductase (deaminating) (EC 1.4.3.2), encoded by PSTAB_3038 or PSTAB_3536.
- H(+) + 4-methylthio-2-oxobutanoate + formate <=> dioxygen + 1,2-dihydroxy-3-keto-5-methylthiopentene in the intracellular. 1,2-dihydroxy-5-(methylthio)pent-1-en-3-one:oxygen oxidoreductase (formate-forming) (EC 1.13.11.54), encoded by PSTAB_2328.
- H(+) + dioxygen + 1,2-dihydroxy-3-keto-5-methylthiopentene <=> H(+) + 3-(methylthio)propionate + carbon monoxide(1+) + formate in the intracellular. 1,2-dihydroxy-5-(methylthio)pent-1-en-3-one:oxygen oxidoreductase (formate- and CO-forming) (EC 1.13.11.53), encoded by PSTAB_2328.
- H2O + D-cysteine zwitterion <=> H(+) + NH4(+) + pyruvate + hydrogen sulfide in the intracellular. D-cysteine sulfide-lyase (deaminating; pyruvate-forming) (EC 4.4.1.15), encoded by PSTAB_2229.

Genes: PSTAB_0242, PSTAB_1311, PSTAB_1671, PSTAB_1105, PSTAB_1684, PSTAB_3038, PSTAB_3536, PSTAB_2328, PSTAB_2224, PSTAB_1632, PSTAB_2323, PSTAB_2106, PSTAB_2875, PSTAB_3887, PSTAB_3896, PSTAB_2375, PSTAB_2654, PSTAB_3072, PSTAB_3091, PSTAB_3531, PSTAB_2229, PSTAB_1303, PSTAB_3755, PSTAB_1891, PSTAB_3931, PSTAB_0605

Subsystem: Cysteine and methionine metabolism